Pentose and glucuronate interconversions in an organism or community that the file does not name
Subsystem of 978 (emmaatlls/git_repository_emma), a genome-scale metabolic model of an organism or community that the file does not name. It holds 4 reactions and 3 genes.
The model file names no subsystems; reactions are grouped by the subsystem or pathway that their identifiers have in BiGG, VMH, KEGG or MetaCyc, so a group may be only a fragment of its pathway.

1. Arabinose reductase, EC 1.1.1.2, 1.1.1.21
   L-Arabinose + H+ + NADPH -> L Arabinitol + NADP+  (cytosol)
   Genes: JMOCGI_02782

2. Ribitol transport in via proton symporter
   H+ [extracellular space] + Ribitol [extracellular space] -> H+ [cytosol] + Ribitol [cytosol]

3. Ribitol dehydrogenase, EC 1.1.1.56
   NAD+ + Ribitol <-> H+ + NADH + D-Ribulose  (cytosol)
   Genes: JMOCGI_04817

4. D-ribulokinase (D-ribulose), EC 2.7.1.16, 2.7.1.47
   ATP + D-Ribulose -> ADP + H+ + D-Ribulose 5-phosphate  (cytosol)
   Genes: JMOCGI_02922

Genes: JMOCGI_02782, JMOCGI_02922, JMOCGI_04817